One subsystem of Path2Models BMID000000141356, a genome-scale metabolic model of Zymomonas mobilis subsp. pomaceae (strain ATCC 29192 / JCM 10191 / NBRC 13757 / NCIMB 11200 / NRRL B-4491): 9 reactions and 5 genes.
The model assigns no subsystems; reactions are grouped by the KEGG pathway of their KEGG reaction, so a group may be only a fragment of its pathway. Arrows are two-way because the pipeline did not curate directions.

1. Pyridoxamine:oxygen oxidoreductase (deaminating), EC 1.4.3.5
   H2O + dioxygen + pyridoxaminium(1+) ⇌ NH4(+) + hydrogen peroxide + pyridoxal  (intracellular)
   Genes: Zymop_0414

2. Pyridoxamine-5'-phosphate:oxygen oxidoreductase (deaminating), EC 1.4.3.5
   H2O + pyridoxamine 5'-phosphate(1-) + dioxygen ⇌ NH4(+) + pyridoxal 5'-phosphate + hydrogen peroxide  (intracellular)
   Genes: Zymop_0414

3. Pyridoxine 5-phosphate:oxygen oxidoreductase, EC 1.4.3.5
   dioxygen + pyridoxine 5'-phosphate(2-) ⇌ pyridoxal 5'-phosphate + hydrogen peroxide  (intracellular)
   Genes: Zymop_0414

4. Pyridoxine:oxygen oxidoreductase (deaminating), EC 1.1.3.12, 1.4.3.5
   dioxygen + pyridoxine ⇌ hydrogen peroxide + pyridoxal  (intracellular)
   Genes: Zymop_0414

5. Pyridoxine:NADP+ 4-oxidoreductase, EC 1.1.1.65
   H(+) + pyridoxal + NADPH ⇌ pyridoxine + NADP(+)  (intracellular)
   Genes: Zymop_0414

6. NAD-dependent threonine 4-phosphate dehydrogenase, EC 1.1.1.262
   2 H(+) + NADH(2-) + (2S)-2-amino-3-oxo-4-(phosphonatooxy)butanoate ⇌ 4-(phosphonooxy)-L-threonine + NAD(+)  (intracellular)
   Genes: Zymop_0027

7. O-Phospho-4-hydroxy-L-threonine phospho-lyase (adding water), EC 4.2.3.1
   H2O + 4-(phosphonooxy)-L-threonine ⇌ 4-hydroxy-L-threonine + phosphate  (intracellular)
   Genes: Zymop_1229

8. O-Phospho-4-hydroxy-L-threonine:2-oxoglutarate aminotransferase, EC 2.6.1.52
   2-oxoglutarate + 4-(phosphonooxy)-L-threonine ⇌ (R)-3-hydroxy-2-oxo-4-(phosphonatoooxy)butanoate + L-glutamate  (intracellular)
   Genes: Zymop_1433

9. pyridoxine 5'-phosphate synthase, EC 2.6.99.2
   H(+) + 2 H2O + pyridoxine 5'-phosphate(2-) + phosphate ⇌ 3-ammonio-2-oxopropyl phosphate(1-) + 1-deoxy-D-xylulose 5-phosphate(2-)  (intracellular)
   Genes: Zymop_1409

Subsystem: Vitamin B6 metabolism